One subsystem of AGORA2 Salmonella enterica subsp enterica serovar Dublin str HWS51, a genome-scale metabolic model of Salmonella enterica subsp enterica serovar Dublin str HWS51, version 2.01: 17 reactions and 14 genes.

1. ATP phosphoribosyltransferase, EC 2.4.2.17
   ATP + 5-Phospho-alpha-D-ribose 1-diphosphate -> Diphosphate + 1-(5-Phosphoribosyl)-ATP  (cytosol)
   Genes: 687860.3.3423_1.peg

2. phosphoribosyl-ATP pyrophosphatase, EC 3.6.1.31
   H2O + 1-(5-Phosphoribosyl)-ATP -> H+ + Diphosphate + 1-(5-Phosphoribosyl)-AMP  (cytosol)
   Genes: 687860.3.3416_5_4.peg

3. phosphoribosyl-AMP cyclohydrolase, EC 3.5.4.19
   H2O + 1-(5-Phosphoribosyl)-AMP -> 1-(5-Phosphoribosyl)-5-[(5-phosphoribosylamino)methylideneamino]imidazole-4-carboxamide  (cytosol)
   Genes: 687860.3.3416_5_4.peg

4. 1-(5-phosphoribosyl)-5-[(5-phosphoribosylamino)methylideneamino)imidazole-4-carboxamide isomerase, EC 5.3.1.16
   1-(5-Phosphoribosyl)-5-[(5-phosphoribosylamino)methylideneamino]imidazole-4-carboxamide <-> 5-[(5-phospho-1-deoxyribulos-1-ylamino)methylideneamino]-1-(5-phosphoribosyl)imidazole-4-carboxamide  (cytosol)
   Genes: 687860.3.3418_6.peg

5. Imidazole-glycerol-3-phosphate synthase, EC 2.4.2.-
   L-glutamine + 5-[(5-phospho-1-deoxyribulos-1-ylamino)methylideneamino]-1-(5-phosphoribosyl)imidazole-4-carboxamide -> 5-Amino-1-(5-Phospho-D-ribosyl)imidazole-4-carboxamide + D-erythro-1-(Imidazol-4-yl)glycerol 3-phosphate + L-glutamate + H+  (cytosol)
   Genes: 687860.3.3419_7.peg

6. imidazoleglycerol-phosphate dehydratase, EC 4.2.1.19
   D-erythro-1-(Imidazol-4-yl)glycerol 3-phosphate -> H2O + 3-(Imidazol-4-yl)-2-oxopropyl phosphate  (cytosol)
   Genes: 687860.3.3420_11_8.peg

7. Histidinol-phosphate aminotransferase (EC 2.6.1.9)
   2-Oxoglutarate + L-Histidinol phosphate <-> L-glutamate + 3-(Imidazol-4-yl)-2-oxopropyl phosphate  (cytosol)
   Genes: 687860.3.3421_9.peg

8. histidinol-phosphatase, EC 3.1.3.15
   H2O + L-Histidinol phosphate -> L-Histidinol + phosphate  (cytosol)
   Genes: 687860.3.3420_11_8.peg

9. histidinol dehydrogenase, EC 1.1.1.23
   H2O + L-Histidinol + 2 NAD+ -> 3 H+ + L-histidine + 2 NADH  (cytosol)
   Genes: 687860.3.3422_15.peg

10. Histidase, EC 4.3.1.3
   L-histidine -> Ammonium + Urocanate  (cytosol)
   Genes: BWD35_RS16495

11. Urocanase, EC 4.2.1.49
   H2O + Urocanate -> 4-Imidazolone-5-propanoate  (cytosol)
   Genes: BWD35_RS16500

12. Imidazolonepropionase, EC 3.5.2.7
   4-Imidazolone-5-propanoate + H2O -> N-Formimidoyl-L-glutamate + H+  (cytosol)
   Genes: BWD35_RS16515

13. formimidoylglutamase, EC 3.5.3.8
   N-Formimidoyl-L-glutamate + H2O + H+ -> Formamide + L-glutamate  (cytosol)
   Genes: BWD35_RS16510

14. L-histidinol:NAD+ oxidoreductase
   L-Histidinol + NAD+ <-> H+ + L-Histidinal + NADH  (cytosol)
   Genes: BWD35_RS08920

15. L-histidinal:NAD+ oxidoreductase
   H2O + L-Histidinal + NAD+ -> 2 H+ + L-histidine + NADH  (cytosol)
   Genes: BWD35_RS08920

16. Imidazole Acetaldeyde Dehydrogenase, EC 1.2.1.3
   H2O + imidazole-4-acetaldehyde + NAD+ -> 2 H+ + imidazol-4-ylacetate + NADH  (cytosol)
   Genes: BWD35_RS03670

17. iad[c] amidohydrolase, EC 3.5.1.4
   H2O + Indole-3-acetamide -> indole-3-acetate + Ammonium  (cytosol)
   Genes: BWD35_RS19225

Genes: 687860.3.3423_1.peg, BWD35_RS16510, BWD35_RS16495, 687860.3.3422_15.peg, BWD35_RS08920, 687860.3.3420_11_8.peg, 687860.3.3421_9.peg, 687860.3.3419_7.peg, BWD35_RS03670, BWD35_RS19225, BWD35_RS16515, 687860.3.3416_5_4.peg, 687860.3.3418_6.peg, BWD35_RS16500

Subsystem: Histidine metabolism